Bacteroides thetaiotaomicron VPI-5482 (ModelSEED/ProjectNotebooks): Glutamate metabolism
Organism: Bacteroides thetaiotaomicron
6 reactions and 10 genes.
The model file names no subsystems; reactions are grouped by the subsystem or pathway that their identifiers have in BiGG, VMH, KEGG or MetaCyc, so a group may be only a fragment of its pathway.

1. glutamine synthetase (GLNS_c0), EC 6.3.1.2
   L-Glutamate + NH3 + ATP ⇌ L-Glutamine + ADP + H+ + Phosphate  (cytosol)
   Genes: BT_0785 and BT_4339 and BT_0453 and BT_0543

2. glutaminase (GLUN_c0), EC 1.4.1.13, 1.4.7.1, 3.5.1.2
   L-Glutamine + H2O ⇌ L-Glutamate + NH3  (cytosol)
   Genes: BT_2571

3. Glutamate Decarboxylase (GLUDC_c0), EC 4.1.1.15
   L-Glutamate + H+ ⇌ CO2 + GABA  (cytosol)
   Genes: BT_2570

4. glutamate dehydrogenase (NAD) (GLUDxi_c0), EC 1.4.1.2, 1.4.1.3, 1.4.1.4
   L-Glutamate + NAD + H2O ⇌ NH3 + 2-Oxoglutarate + NADH + H+  (cytosol)
   Genes: BT_1973 and BT_1970

5. glutamate dehydrogenase (NADP) (GLUDy_c0), EC 1.4.1.13, 1.4.1.3, 1.4.1.4
   L-Glutamate + NADP + H2O ⇌ NH3 + 2-Oxoglutarate + NADPH + H+  (cytosol)
   Genes: BT_1970

6. glutamate synthase (NADPH) (GLUSy_c0), EC 1.4.1.13
   2 L-Glutamate + NADP ⇌ L-Glutamine + 2-Oxoglutarate + NADPH + H+  (cytosol)
   Genes: BT_0553 and BT_0552